Pathway: Carbon metabolism - Ornithobacterium rhinotracheale ORT-UMN 88
KEGG pathway ori01200
Organism: Ornithobacterium rhinotracheale ORT-UMN 88 (Prokaryotes > Bacteria > Bacteroidota > Ornithobacterium)
Derived from the reference map by orthology, which does not show that the pathway is active here.
Class: Pathway map

Carbon metabolism is the most basic aspect of life. This map presents an overall view of central carbon metabolism, where the number of carbons is shown for each compound denoted by a circle, excluding a cofactor (CoA, CoM, THF, or THMPT) that is replaced by an asterisk. The map contains carbon utilization pathways of glycolysis (map00010), pentose phosphate pathway (map00030), and citrate cycle (map00020), and six known carbon fixation pathways (map00710 and map00720) as well as some pathways of methane metabolism (map00680). The six carbon fixation pathways are: (1) reductive pentose phosphate cycle (Calvin cycle) in plants and cyanobacteria that perform oxygenic photosynthesis, (2) reductive citrate cycle in photosynthetic green sulfur bacteria and some chemolithoautotrophs, (3) 3-hydroxypropionate bi-cycle in photosynthetic green nonsulfur bacteria, two variants of 4-hydroxybutyrate pathways in Crenarchaeota called (4) hydroxypropionate-hydroxybutyrate cycle and (5) dicarboxylate-hydroxybutyrate cycle, and (6) reductive acetyl-CoA pathway in methanogenic bacteria.

## Glycolysis (Embden-Meyerhof pathway), glucose => pyruvate (module M00001, complete in this genome)
(1) alpha-D-Glucose => alpha-D-Glucose 6-phosphate. ATP + alpha-D-Glucose <=> ADP + alpha-D-Glucose 6-phosphate (R01786, EC 2.7.1.2). Catalysed by glucokinase: Q785_00570.
(2) alpha-D-Glucose 6-phosphate <=> D-Fructose 6-phosphate (R13199, EC 5.3.1.9). Catalysed by glucose-6-phosphate isomerase: pgi (Q785_06175).
(3) D-Fructose 6-phosphate => D-Fructose 1,6-bisphosphate. ATP + D-Fructose 6-phosphate <=> ADP + D-Fructose 1,6-bisphosphate (R00756, EC 2.7.1.11). Catalysed by 6-phosphofructokinase 1: Q785_01070.
(4) D-Fructose 1,6-bisphosphate <=> Glycerone phosphate + D-Glyceraldehyde 3-phosphate (R01068, EC 4.1.2.13). Catalysed by fructose-bisphosphate aldolase, class II: Q785_03880.
(5) Glycerone phosphate <=> D-Glyceraldehyde 3-phosphate. D-Glyceraldehyde 3-phosphate <=> Glycerone phosphate (R01015, EC 5.3.1.1). Catalysed by triosephosphate isomerase (TIM): tpiA (Q785_02515).
(6) D-Glyceraldehyde 3-phosphate <=> 3-Phospho-D-glyceroyl phosphate. D-Glyceraldehyde 3-phosphate + Orthophosphate + NAD+ <=> 3-Phospho-D-glyceroyl phosphate + NADH + H+ (R01061, EC 1.2.1.12). Catalysed by glyceraldehyde 3-phosphate dehydrogenase (phosphorylating): Q785_01065.
(7) 3-Phospho-D-glyceroyl phosphate <=> 3-Phospho-D-glycerate. ATP + 3-Phospho-D-glycerate <=> ADP + 3-Phospho-D-glyceroyl phosphate (R01512, EC 2.7.2.3). Catalysed by phosphoglycerate kinase: Q785_06015.
(8) 3-Phospho-D-glycerate <=> 2-Phospho-D-glycerate. 2-Phospho-D-glycerate <=> 3-Phospho-D-glycerate (R01518, EC 5.4.2.11, 5.4.2.12). Catalysed by 2,3-bisphosphoglycerate-dependent phosphoglycerate mutase: Q785_02665; 2,3-bisphosphoglycerate-independent phosphoglycerate mutase: Q785_09200.
(9) 2-Phospho-D-glycerate <=> Phosphoenolpyruvate. 2-Phospho-D-glycerate <=> Phosphoenolpyruvate + H2O (R00658, EC 4.2.1.11). Catalysed by enolase 1/2/3: Q785_07500.
(10) Phosphoenolpyruvate => Pyruvate. ATP + Pyruvate <=> ADP + Phosphoenolpyruvate (R00200, EC 2.7.1.40). Catalysed by pyruvate kinase: Q785_03610.

## Citrate cycle (TCA cycle, Krebs cycle) (module M00009, complete in this genome)
(1) Acetyl-CoA + Oxaloacetate <=> Citrate. Citrate + CoA <=> Acetyl-CoA + H2O + Oxaloacetate (R00351, EC 2.3.3.1). Catalysed by citrate synthase: gltA (Q785_07505).
(2) Citrate => Isocitrate. Citrate <=> cis-Aconitate + H2O (R01325, EC 4.2.1.3). Catalysed by aconitate hydratase: Q785_07085. Then: Isocitrate <=> cis-Aconitate + H2O (R01900, EC 4.2.1.3). Catalysed by aconitate hydratase: Q785_07085. Alternatively: Citrate <=> Isocitrate (R01324, EC 4.2.1.3). Catalysed by aconitate hydratase: Q785_07085.
(3) Isocitrate => 2-Oxoglutarate. Isocitrate + NADP+ <=> Oxalosuccinate + NADPH + H+ (R01899, EC 1.1.1.42). Catalysed by isocitrate dehydrogenase: Q785_00535. Then: Oxalosuccinate <=> 2-Oxoglutarate + CO2 (R00268, EC 1.1.1.42). Catalysed by isocitrate dehydrogenase: Q785_00535. Alternatively: Isocitrate + NADP+ <=> 2-Oxoglutarate + CO2 + NADPH + H+ (R00267, EC 1.1.1.42). Catalysed by isocitrate dehydrogenase: Q785_00535.
(4) 2-Oxoglutarate + Enzyme N6-(lipoyl)lysine => [Dihydrolipoyllysine-residue succinyltransferase] S-succinyldihydrolipoyllysine. 2-Oxoglutarate + Thiamin diphosphate <=> 3-Carboxy-1-hydroxypropyl-ThPP + CO2 (R00621, EC 1.2.4.2). Catalysed by 2-oxoglutarate dehydrogenase E1 component: Q785_03625. Then: 3-Carboxy-1-hydroxypropyl-ThPP + Enzyme N6-(lipoyl)lysine <=> [Dihydrolipoyllysine-residue succinyltransferase] S-succinyldihydrolipoyllysine + Thiamin diphosphate (R03316, EC 1.2.4.2). Catalysed by 2-oxoglutarate dehydrogenase E1 component: Q785_03625. Alternatively: 2-Oxoglutarate + Enzyme N6-(lipoyl)lysine <=> [Dihydrolipoyllysine-residue succinyltransferase] S-succinyldihydrolipoyllysine + CO2 (R01700, EC 1.2.4.2). Catalysed by 2-oxoglutarate dehydrogenase E1 component: Q785_03625.
(5) [Dihydrolipoyllysine-residue succinyltransferase] S-succinyldihydrolipoyllysine => Succinyl-CoA + Enzyme N6-(dihydrolipoyl)lysine. Succinyl-CoA + Enzyme N6-(dihydrolipoyl)lysine <=> CoA + [Dihydrolipoyllysine-residue succinyltransferase] S-succinyldihydrolipoyllysine (R02570, EC 2.3.1.61). Catalysed by 2-oxoglutarate dehydrogenase E2 component (dihydrolipoamide succinyltransferase): Q785_03620, Q785_09225.
(6) Enzyme N6-(dihydrolipoyl)lysine => Enzyme N6-(lipoyl)lysine. Enzyme N6-(dihydrolipoyl)lysine + NAD+ <=> Enzyme N6-(lipoyl)lysine + NADH + H+ (R07618, EC 1.8.1.4). Catalysed by dihydrolipoyl dehydrogenase: Q785_07150, Q785_09430.
Alternative to steps 4-5: 2-Oxoglutarate <=> Succinyl-CoA. 2 Reduced ferredoxin + Succinyl-CoA + CO2 + 2 H+ <=> 2 Oxidized ferredoxin + 2-Oxoglutarate + CoA (R01197, EC 1.2.7.11, 1.2.7.3). Catalysed by 2-oxoglutarate/2-oxoacid ferredoxin oxidoreductase subunit alpha: Q785_08790; 2-oxoglutarate/2-oxoacid ferredoxin oxidoreductase subunit beta: Q785_01540.
(7) Succinyl-CoA <=> Succinate. ATP + Succinate + CoA <=> ADP + Orthophosphate + Succinyl-CoA (R00405, EC 6.2.1.5). Catalysed by succinyl-CoA synthetase alpha subunit: Q785_04220; succinyl-CoA synthetase beta subunit: sucC (Q785_06670).
(8) Succinate <=> Fumarate. Quinone + Succinate <=> Hydroquinone + Fumarate (R02164, EC 1.3.5.1). Catalysed by succinate dehydrogenase flavoprotein subunit: sdhA (Q785_03430); succinate dehydrogenase iron-sulfur subunit: Q785_03425; succinate dehydrogenase cytochrome b subunit: Q785_03435.
(9) Fumarate <=> (S)-Malate. (S)-Malate <=> Fumarate + H2O (R01082, EC 4.2.1.2). Catalysed by fumarate hydratase, class II: Q785_04480.
(10) (S)-Malate <=> Oxaloacetate. (S)-Malate + NAD+ <=> Oxaloacetate + NADH + H+ (R00342, EC 1.1.1.37). Catalysed by malate dehydrogenase: Q785_06525.

## Pentose phosphate pathway, non-oxidative phase, fructose-6P => ribose-5P (module M00007, complete in this genome)
(1) D-Fructose 6-phosphate + D-Glyceraldehyde 3-phosphate <=> D-Erythrose 4-phosphate + D-Xylulose 5-phosphate (R01067, EC 2.2.1.1). Catalysed by transketolase: Q785_11195, Q785_11225.
(2) D-Erythrose 4-phosphate + D-Fructose 6-phosphate <=> Sedoheptulose 7-phosphate + D-Glyceraldehyde 3-phosphate. Sedoheptulose 7-phosphate + D-Glyceraldehyde 3-phosphate <=> D-Erythrose 4-phosphate + D-Fructose 6-phosphate (R08575, EC 2.2.1.2). Catalysed by transaldolase: Q785_00415.
(3) Sedoheptulose 7-phosphate + D-Glyceraldehyde 3-phosphate <=> D-Ribose 5-phosphate + D-Xylulose 5-phosphate (R01641, EC 2.2.1.1). Catalysed by transketolase: Q785_11195, Q785_11225.
(4) D-Xylulose 5-phosphate <=> D-Ribulose 5-phosphate. D-Ribulose 5-phosphate <=> D-Xylulose 5-phosphate (R01529, EC 5.1.3.1). Catalysed by ribulose-phosphate 3-epimerase: Q785_00410.
(5) D-Ribulose 5-phosphate <=> D-Ribose 5-phosphate. D-Ribose 5-phosphate <=> D-Ribulose 5-phosphate (R01056, EC 5.3.1.6). Catalysed by ribose 5-phosphate isomerase B: Q785_05325.

## Glycine cleavage system (module M00621, complete in this genome)
(1) Glycine + Lipoylprotein <=> [Protein]-S8-aminomethyldihydrolipoyllysine + CO2 (R03425, EC 1.4.4.2). Catalysed by glycine cleavage system P protein (glycine dehydrogenase): Q785_03420.
(2) [Protein]-S8-aminomethyldihydrolipoyllysine + Tetrahydrofolate <=> Dihydrolipoylprotein + 5,10-Methylenetetrahydrofolate + Ammonia (R04125, EC 2.1.2.10). Catalysed by glycine cleavage system T protein (aminomethyltransferase): Q785_11850.
(3) Dihydrolipoylprotein => Lipoylprotein. Dihydrolipoylprotein + NAD+ <=> Lipoylprotein + NADH + H+ (R03815, EC 1.8.1.4). Catalysed by dihydrolipoyl dehydrogenase: Q785_07150, Q785_09430.
(4) From the substrate of step 2: Glycine + Tetrahydrofolate => Ammonia + 5,10-Methylenetetrahydrofolate. Glycine + Tetrahydrofolate + NAD+ <=> 5,10-Methylenetetrahydrofolate + Ammonia + CO2 + NADH + H+ (R01221, EC 1.4.1.27). Catalysed by glycine cleavage system P protein (glycine dehydrogenase): Q785_03420; dihydrolipoyl dehydrogenase: Q785_07150, Q785_09430; glycine cleavage system T protein (aminomethyltransferase): Q785_11850; glycine cleavage system H protein: Q785_04145.

## Cysteine biosynthesis, serine => cysteine (module M00021, complete in this genome)
(1) L-Serine => O-Acetyl-L-serine. L-Serine + Acetyl-CoA <=> O-Acetyl-L-serine + CoA (R00586, EC 2.3.1.30). Catalysed by serine O-acetyltransferase: Q785_03380.
(2) O-Acetyl-L-serine + Hydrogen sulfide => L-Cysteine. O-Acetyl-L-serine + Hydrogen sulfide <=> L-Cysteine + Acetate (R00897, EC 2.5.1.47). Catalysed by cysteine synthase: Q785_03375.

## Phosphate acetyltransferase-acetate kinase pathway, acetyl-CoA => acetate (module M00579, complete in this genome)
(1) Acetyl-CoA <=> Acetyl phosphate. Acetyl-CoA + Orthophosphate <=> CoA + Acetyl phosphate (R00230, EC 2.3.1.8). Catalysed by phosphate acetyltransferase: Q785_11610.
(2) Acetyl phosphate <=> Acetate. ATP + Acetate <=> ADP + Acetyl phosphate (R00315, EC 2.7.2.1). Catalysed by acetate kinase: Q785_11605.

## CAM (Crassulacean acid metabolism), light (module M00169, complete in this genome)
(1) (S)-Malate <=> Pyruvate + CO2. (S)-Malate + NADP+ <=> Pyruvate + CO2 + NADPH + H+ (R00216, EC 1.1.1.40). Catalysed by malate dehydrogenase (oxaloacetate-decarboxylating)(NADP+): Q785_02185.
(2) Pyruvate => Phosphoenolpyruvate. ATP + Pyruvate + Orthophosphate <=> AMP + Phosphoenolpyruvate + Diphosphate (R00206, EC 2.7.9.1). Catalysed by pyruvate, orthophosphate dikinase: Q785_00550.

## Reductive pentose phosphate cycle (Calvin cycle) (module M00165, partly present)
(1) CO2 + D-Ribulose 1,5-bisphosphate => 3-Phospho-D-glycerate. Reaction R00024. No gene is listed for this step.
(2) 3-Phospho-D-glycerate <=> 3-Phospho-D-glyceroyl phosphate. Reaction R01512 (Q785_06015), as in step 7 of module M00001.
(3) 3-Phospho-D-glyceroyl phosphate <=> D-Glyceraldehyde 3-phosphate. Reaction R01061 (Q785_01065), as in step 6 of module M00001.
(4) D-Glyceraldehyde 3-phosphate <=> Glycerone phosphate. Reaction R01015 (tpiA), as in step 5 of module M00001.
(5) D-Glyceraldehyde 3-phosphate + Glycerone phosphate <=> D-Fructose 1,6-bisphosphate. Reaction R01068 (Q785_03880), as in step 4 of module M00001.
(6) D-Fructose 1,6-bisphosphate => D-Fructose 6-phosphate. D-Fructose 1,6-bisphosphate + H2O <=> D-Fructose 6-phosphate + Orthophosphate (R00762, EC 3.1.3.11). Catalysed by fructose-1,6-bisphosphatase I: Q785_04300.
(7) D-Fructose 6-phosphate + D-Glyceraldehyde 3-phosphate <=> D-Erythrose 4-phosphate + D-Xylulose 5-phosphate. Reaction R01067 (Q785_11195, Q785_11225), as in step 1 of module M00007.
(8) D-Erythrose 4-phosphate + Glycerone phosphate => Sedoheptulose 1,7-bisphosphate. Sedoheptulose 1,7-bisphosphate <=> Glycerone phosphate + D-Erythrose 4-phosphate (R01829, EC 4.1.2.13). Catalysed by fructose-bisphosphate aldolase, class II: Q785_03880.
(9) From the product of step 7: D-Erythrose 4-phosphate + D-Fructose 6-phosphate <=> Sedoheptulose 7-phosphate + D-Glyceraldehyde 3-phosphate. Reaction R08575 (Q785_00415), as in step 2 of module M00007.
(10) From the product of step 8: Sedoheptulose 1,7-bisphosphate => Sedoheptulose 7-phosphate. Reaction R01845. No gene is listed for this step.
(11) Sedoheptulose 7-phosphate + D-Glyceraldehyde 3-phosphate <=> D-Ribose 5-phosphate + D-Xylulose 5-phosphate. Reaction R01641 (Q785_11195, Q785_11225), as in step 3 of module M00007.
(12) D-Ribose 5-phosphate <=> D-Ribulose 5-phosphate. Reaction R01056 (Q785_05325), as in step 5 of module M00007.
(13) From the product of step 11: D-Xylulose 5-phosphate <=> D-Ribulose 5-phosphate. Reaction R01529 (Q785_00410), as in step 4 of module M00007.
(14) D-Ribulose 5-phosphate => D-Ribulose 1,5-bisphosphate. Reaction R01523. No gene is listed for this step.

## Semi-phosphorylative Entner-Doudoroff pathway, gluconate => glycerate-3P (module M00308, partly present)
(1) D-Gluconic acid => 2-Dehydro-3-deoxy-D-gluconate. Reaction R01538. No gene is listed for this step.
(2) 2-Dehydro-3-deoxy-D-gluconate => 2-Dehydro-3-deoxy-6-phospho-D-gluconate. ATP + 2-Dehydro-3-deoxy-D-gluconate <=> ADP + 2-Dehydro-3-deoxy-6-phospho-D-gluconate (R01541, EC 2.7.1.45). Catalysed by 2-dehydro-3-deoxygluconokinase: Q785_05105.
(3) 2-Dehydro-3-deoxy-6-phospho-D-gluconate <=> D-Glyceraldehyde 3-phosphate + Pyruvate (R05605, EC 4.1.2.14). Catalysed by 2-dehydro-3-deoxyphosphogluconate aldolase / (4S)-4-hydroxy-2-oxoglutarate aldolase: Q785_04610.
(4) D-Glyceraldehyde 3-phosphate <=> 3-Phospho-D-glyceroyl phosphate. Reaction R01061 (Q785_01065), as in step 6 of module M00001.
(5) 3-Phospho-D-glyceroyl phosphate <=> 3-Phospho-D-glycerate. Reaction R01512 (Q785_06015), as in step 7 of module M00001.

## Serine biosynthesis, glycerate-3P => serine (module M00020, partly present)
(1) 3-Phospho-D-glycerate => 3-Phosphonooxypyruvate. 3-Phospho-D-glycerate + NAD+ <=> 3-Phosphonooxypyruvate + NADH + H+ (R01513, EC 1.1.1.95). Catalysed by D-3-phosphoglycerate dehydrogenase / 2-oxoglutarate reductase: Q785_00975, Q785_02610.
(2) 3-Phosphonooxypyruvate => O-Phospho-L-serine. O-Phospho-L-serine + 2-Oxoglutarate <=> 3-Phosphonooxypyruvate + L-Glutamate (R04173, EC 2.6.1.52). Catalysed by phosphoserine aminotransferase: Q785_00980.
(3) O-Phospho-L-serine => L-Serine. Reaction R00582. No gene is listed for this step.

## Further reactions
Acetyl-CoA => Malonyl-CoA. ATP + Acetyl-CoA + HCO3- <=> ADP + Orthophosphate + Malonyl-CoA (R00742, EC 6.4.1.2). Catalysed by acetyl-CoA carboxylase, biotin carboxylase subunit: Q785_03075; acetyl-CoA carboxylase carboxyl transferase subunit alpha: Q785_00210; acetyl-CoA carboxylase carboxyl transferase subunit beta: Q785_03870; acetyl-CoA carboxylase biotin carboxyl carrier protein: Q785_03080.
Crotonoyl-CoA <=> (S)-3-Hydroxybutanoyl-CoA. (S)-3-Hydroxybutanoyl-CoA <=> Crotonoyl-CoA + H2O (R03026, EC 4.2.1.150). Catalysed by short-chain-enoyl-CoA hydratase: Q785_06510.
Acetyl-CoA <=> Pyruvate. 2 Reduced ferredoxin + Acetyl-CoA + CO2 + 2 H+ <=> 2 Oxidized ferredoxin + Pyruvate + CoA (R01196, EC 1.2.7.11). Catalysed by 2-oxoglutarate/2-oxoacid ferredoxin oxidoreductase subunit alpha: Q785_08790; 2-oxoglutarate/2-oxoacid ferredoxin oxidoreductase subunit beta: Q785_01540.
Glycine => L-Serine. 5,10-Methylenetetrahydrofolate + Glycine + H2O <=> Tetrahydrofolate + L-Serine (R00945, EC 2.1.2.1). Catalysed by glycine hydroxymethyltransferase: glyA (Q785_00175).
Coenzyme M 7-mercaptoheptanoylthreonine-phosphate heterodisulfide => Coenzyme B + Coenzyme M. Coenzyme M 7-mercaptoheptanoylthreonine-phosphate heterodisulfide + Dihydromethanophenazine <=> Coenzyme B + Coenzyme M + Methanophenazine (R04540, EC 1.8.98.1). Catalysed by heterodisulfide reductase subunit D: Q785_07515.
Formate + Tetrahydrofolate => 10-Formyltetrahydrofolate. Tetrahydrofolate + Formate + ATP <=> ADP + Orthophosphate + 10-Formyltetrahydrofolate (R00943, EC 6.3.4.3). Catalysed by formate--tetrahydrofolate ligase: Q785_01140.
10-Formyltetrahydrofolate => 5,10-Methenyltetrahydrofolate. 5,10-Methenyltetrahydrofolate + H2O <=> 10-Formyltetrahydrofolate + H+ (R01655, EC 3.5.4.9). Catalysed by methylenetetrahydrofolate dehydrogenase (NADP+) / methenyltetrahydrofolate cyclohydrolase: Q785_00850.
5,10-Methenyltetrahydrofolate => 5,10-Methylenetetrahydrofolate. 5,10-Methylenetetrahydrofolate + NADP+ <=> 5,10-Methenyltetrahydrofolate + NADPH (R01220, EC 1.5.1.5). Catalysed by methylenetetrahydrofolate dehydrogenase (NADP+) / methenyltetrahydrofolate cyclohydrolase: Q785_00850.
Oxaloacetate => Phosphoenolpyruvate. ATP + Oxaloacetate <=> ADP + Phosphoenolpyruvate + CO2 (R00341, EC 4.1.1.49). Catalysed by phosphoenolpyruvate carboxykinase (ATP): Q785_03585.
D-Ribose 5-phosphate <=> 5-Phospho-alpha-D-ribose 1-diphosphate. ATP + D-Ribose 5-phosphate <=> AMP + 5-Phospho-alpha-D-ribose 1-diphosphate (R01049, EC 2.7.6.1). Catalysed by ribose-phosphate pyrophosphokinase: Q785_03205.
2-Oxoglutarate <=> L-Glutamate. L-Glutamate + NADP+ + H2O <=> 2-Oxoglutarate + Ammonia + NADPH + H+ (R00248, EC 1.4.1.3). Catalysed by glutamate dehydrogenase (NAD(P)+): Q785_11245.
Pyruvate => Acetyl-CoA. Pyruvate + CoA + NAD+ <=> Acetyl-CoA + CO2 + NADH + H+ (R00209, EC 1.2.1.104). Catalysed by pyruvate dehydrogenase E1 component subunit alpha: Q785_09505; pyruvate dehydrogenase E1 component subunit beta: Q785_09865; dihydrolipoyl dehydrogenase: Q785_07150, Q785_09430; pyruvate dehydrogenase E2 component (dihydrolipoyllysine-residue acetyltransferase): Q785_09510.
2-Oxoglutarate => Succinyl-CoA. 2-Oxoglutarate + CoA + NAD+ <=> Succinyl-CoA + CO2 + NADH + H+ (R08549, EC 1.2.1.105). Catalysed by 2-oxoglutarate dehydrogenase E1 component: Q785_03625; dihydrolipoyl dehydrogenase: Q785_07150, Q785_09430; 2-oxoglutarate dehydrogenase E2 component (dihydrolipoamide succinyltransferase): Q785_03620, Q785_09225.
alpha-D-Glucose 6-phosphate <=> beta-D-Fructose 6-phosphate (R02740, EC 5.3.1.9). Catalysed by glucose-6-phosphate isomerase: pgi.
L-Serine => Ammonia + Pyruvate. L-Serine <=> Pyruvate + Ammonia (R00220, EC 4.3.1.17, 4.3.1.19). Catalysed by L-serine dehydratase: Q785_11095; threonine dehydratase: Q785_07760.

## Modules complete in this genome
Cysteine biosynthesis, serine => cysteine (M00021)
Citrate cycle, first carbon oxidation, oxaloacetate => 2-oxoglutarate (M00010)
Citrate cycle, second carbon oxidation, 2-oxoglutarate => oxaloacetate (M00011)
Glycolysis, core module involving three-carbon compounds (M00002)
PRPP biosynthesis, ribose-5P => PRPP (M00005)
Glycolysis (Embden-Meyerhof pathway), glucose => pyruvate (M00001)
Pentose phosphate pathway, non-oxidative phase, fructose-6P => ribose-5P (M00007)
Citrate cycle (TCA cycle, Krebs cycle) (M00009)
Glycine cleavage system (M00621)
Phosphate acetyltransferase-acetate kinase pathway, acetyl-CoA => acetate (M00579)
Pyruvate oxidation, pyruvate => acetyl-CoA (M00307)
CAM (Crassulacean acid metabolism), light (M00169)
